One subsystem of Generated by homology with MetaCyc database (JunGeng/Microbiota-D3), a genome-scale metabolic model of Bacteroides ovatus: 3 reactions and 5 genes.

reaction | equation | compartment | EC | gene rule | PMID
L-Ala-D/L-Glu epimerase | L-alanyl-D-glutamate <=> L-alanyl-L-glutamate | system | 5.1.1.20 | Bovatus_RS06515 [WP_004296666.1] | -
alanylglutamate dipeptidase | L-alanyl-L-glutamate + H2O => L-glutamate + L-alanine | system | 3.4.13.18 | Bovatus_RS08275 [WP_004300806.1] or Bovatus_RS21025 [WP_004320988.1] | -
peptidoglycan LD-carboxypeptidase;muramoyltetrapeptide carboxypeptidase;L,D-carboxypeptidase | L-alanyl-gamma-D-glutamyl-meso-2,6-diaminopimeloyl-D-alanine + H2O => D-alanine + L-alanyl-gamma-D-glutamyl-meso-diaminopimelate | system | 3.4.17.13 | Bovatus_RS13070 [WP_004296250.1] or WP_032843115.1 | -

Genes: Bovatus_RS08275, Bovatus_RS21025, Bovatus_RS06515, Bovatus_RS13070, WP_032843115.1

Subsystem: muropeptide degradation